iYali4_cobra (edkerk/YarrowiaLipolytica-GEM): Transport, ER membrane to vacuolar membrane
Organism: Yarrowia lipolytica CLIB122
7 reactions.

1. phosphatidate transport, ER membrane-vacuolar membrane (3829g)
   phosphatidate [endoplasmic reticulum membrane] <-> phosphatidate [vacuolar membrane]

2. 1-phosphatidyl-1D-myo-inositol transport, ER membrane-vacuolar membrane (3837g)
   1-phosphatidyl-1D-myo-inositol [endoplasmic reticulum membrane] <-> 1-phosphatidyl-1D-myo-inositol [vacuolar membrane]

3. phosphatidyl-L-serine transport, ER membrane-vacuolar membrane (3845g)
   phosphatidyl-L-serine [endoplasmic reticulum membrane] <-> phosphatidyl-L-serine [vacuolar membrane]

4. phosphatidylethanolamine transport, vacuolar membrane-ER membrane (3853g)
   phosphatidylethanolamine [vacuolar membrane] <-> phosphatidylethanolamine [endoplasmic reticulum membrane]

5. 1-phosphatidyl-1D-myo-inositol 3-phosphate transport, vacuolar membrane-ER membrane (3861g)
   1-phosphatidyl-1D-myo-inositol 3-phosphate [vacuolar membrane] <-> 1-phosphatidyl-1D-myo-inositol 3-phosphate [endoplasmic reticulum membrane]

6. 1-phosphatidyl-1D-myo-inositol 3-phosphate transport, vacuolar membrane-Golgi membrane (3941g)
   1-phosphatidyl-1D-myo-inositol 3-phosphate [vacuolar membrane] <-> 1-phosphatidyl-1D-myo-inositol 3-phosphate [Golgi membrane]

7. 1-phosphatidyl-1D-myo-inositol 3,5-bisphosphate transport, vacuolar membrane-cell envelope (3949g)
   1-phosphatidyl-1D-myo-inositol 3,5-bisphosphate [vacuolar membrane] <-> 1-phosphatidyl-1D-myo-inositol 3,5-bisphosphate [cell envelope]